SRR9220208.asm1 (Gibbons-Lab/2021_microbiome_course_data): Alanine, aspartate and glutamate metabolism
Organism: an organism or community that the file does not name
3 reactions and 1 gene.
The model file names no subsystems; reactions are grouped by the subsystem or pathway that their identifiers have in BiGG, VMH, KEGG or MetaCyc, so a group may be only a fragment of its pathway.

reaction | equation | compartment | EC | gene rule | PMID
A4GA | 4-Aminobutanoate + Glyoxylate -> Glycine + Succinic semialdehyde | cytosol | - | k141_56_46 | -
A4PA | 4-Aminobutanoate + Pyruvate -> L-Alanine + Succinic semialdehyde | cytosol | - | k141_56_46 | -
MSADC | H+ + Malonate semialdehyde <-> Acetaldehyde + CO2 | cytosol | - | - | -